Pathway: Carbon fixation in photosynthetic organisms - Synechococcus sp. NIES-970
KEGG pathway synn00710
Organism: Synechococcus sp. NIES-970 (Prokaryotes > Bacteria > Cyanobacteriota > Picosynechococcus)
The steps and any description are KEGG's general ones. This genome's genes are matched to them by orthology.
Class: Metabolism > Energy metabolism

Reductive pentose phosphate cycle (Calvin cycle) (module M00165, complete in this genome)
1) CO2 + D-Ribulose 1,5-bisphosphate => 3-Phospho-D-glycerate. D-Ribulose 1,5-bisphosphate + CO2 + H2O <=> 2 3-Phospho-D-glycerate (R00024, EC 4.1.1.39). Catalysed by ribulose-bisphosphate carboxylase large chain: rbcL (NIES970_17830); ribulose-bisphosphate carboxylase small chain: rbcS (NIES970_17810).
2) 3-Phospho-D-glycerate => 3-Phospho-D-glyceroyl phosphate. ATP + 3-Phospho-D-glycerate <=> ADP + 3-Phospho-D-glyceroyl phosphate (R01512, EC 2.7.2.3). Catalysed by phosphoglycerate kinase: pgk (NIES970_19540).
3) 3-Phospho-D-glyceroyl phosphate => D-Glyceraldehyde 3-phosphate. D-Glyceraldehyde 3-phosphate + Orthophosphate + NAD+ <=> 3-Phospho-D-glyceroyl phosphate + NADH + H+ (R01061, EC 1.2.1.12, 1.2.1.59). Catalysed by glyceraldehyde 3-phosphate dehydrogenase (phosphorylating): gap_2 (NIES970_24250); glyceraldehyde-3-phosphate dehydrogenase (NAD(P)+) (phosphorylating): gap_1 (NIES970_00900). Alternatively: D-Glyceraldehyde 3-phosphate + Orthophosphate + NADP+ <=> 3-Phospho-D-glyceroyl phosphate + NADPH + H+ (R01063, EC 1.2.1.59). Catalysed by glyceraldehyde-3-phosphate dehydrogenase (NAD(P)+) (phosphorylating): gap_1.
4) D-Glyceraldehyde 3-phosphate <=> Glycerone phosphate (R01015, EC 5.3.1.1). Catalysed by triosephosphate isomerase (TIM): tpiA (NIES970_06620).
5) D-Glyceraldehyde 3-phosphate + Glycerone phosphate => D-Fructose 1,6-bisphosphate. D-Fructose 1,6-bisphosphate <=> Glycerone phosphate + D-Glyceraldehyde 3-phosphate (R01068, EC 4.1.2.13). Catalysed by fructose-bisphosphate aldolase, class II: fba (NIES970_14590); fructose-bisphosphate aldolase, class I: fbaB_2 (NIES970_26440).
6) D-Fructose 1,6-bisphosphate => D-Fructose 6-phosphate. D-Fructose 1,6-bisphosphate + H2O <=> D-Fructose 6-phosphate + Orthophosphate (R00762, EC 3.1.3.11). Catalysed by fructose-1,6-bisphosphatase I: fbp (NIES970_03860); fructose-1,6-bisphosphatase II / sedoheptulose-1,7-bisphosphatase: NIES970_01140.
7) D-Fructose 6-phosphate + D-Glyceraldehyde 3-phosphate <=> D-Erythrose 4-phosphate + D-Xylulose 5-phosphate (R01067, EC 2.2.1.1). Catalysed by transketolase: tkt (NIES970_09600).
8) D-Erythrose 4-phosphate + Glycerone phosphate => Sedoheptulose 1,7-bisphosphate. Sedoheptulose 1,7-bisphosphate <=> Glycerone phosphate + D-Erythrose 4-phosphate (R01829, EC 4.1.2.13). Catalysed by fructose-bisphosphate aldolase, class II: fba; fructose-bisphosphate aldolase, class I: fbaB_2.
9) From the product of step 7: D-Erythrose 4-phosphate + D-Fructose 6-phosphate => Sedoheptulose 7-phosphate + D-Glyceraldehyde 3-phosphate. Sedoheptulose 7-phosphate + D-Glyceraldehyde 3-phosphate <=> D-Erythrose 4-phosphate + D-Fructose 6-phosphate (R08575, EC 2.2.1.2). Catalysed by transaldolase: tal (NIES970_16910), talC (NIES970_21150).
10) From the product of step 8: Sedoheptulose 1,7-bisphosphate => Sedoheptulose 7-phosphate. Sedoheptulose 1,7-bisphosphate + H2O <=> Sedoheptulose 7-phosphate + Orthophosphate (R01845, EC 3.1.3.11, 3.1.3.37). Catalysed by fructose-1,6-bisphosphatase II / sedoheptulose-1,7-bisphosphatase: NIES970_01140.
11) Sedoheptulose 7-phosphate + D-Glyceraldehyde 3-phosphate <=> D-Ribose 5-phosphate + D-Xylulose 5-phosphate (R01641, EC 2.2.1.1). Catalysed by transketolase: tkt.
12) D-Ribose 5-phosphate <=> D-Ribulose 5-phosphate (R01056, EC 5.3.1.6). Catalysed by ribose 5-phosphate isomerase A: rpiA (NIES970_13920).
13) From the product of step 11: D-Xylulose 5-phosphate => D-Ribulose 5-phosphate. D-Ribulose 5-phosphate <=> D-Xylulose 5-phosphate (R01529, EC 5.1.3.1). Catalysed by ribulose-phosphate 3-epimerase: rpe (NIES970_03820).
14) D-Ribulose 5-phosphate => D-Ribulose 1,5-bisphosphate. ATP + D-Ribulose 5-phosphate <=> ADP + D-Ribulose 1,5-bisphosphate (R01523, EC 2.7.1.19). Catalysed by phosphoribulokinase: prk_1 (NIES970_25040), prk_2 (NIES970_25560).

CAM (Crassulacean acid metabolism), dark (module M00168, complete in this genome)
1) Phosphoenolpyruvate + CO2 => Oxaloacetate. Orthophosphate + Oxaloacetate <=> H2O + Phosphoenolpyruvate + CO2 (R00345, EC 4.1.1.31). Catalysed by phosphoenolpyruvate carboxylase: ppc (NIES970_17120).
2) Oxaloacetate => (S)-Malate. (S)-Malate + NAD+ <=> Oxaloacetate + NADH + H+ (R00342, EC 1.1.1.37). Catalysed by malate dehydrogenase: mdh (NIES970_15660).

Compounds on the reference map, across all species
H2O; CO2; Pyruvate; Oxaloacetate; L-Alanine; L-Aspartate; Phosphoenolpyruvate; D-Fructose 6-phosphate; Glycerone phosphate; D-Ribose 5-phosphate; D-Glyceraldehyde 3-phosphate; (S)-Malate; 3-Phospho-D-glycerate; D-Ribulose 5-phosphate; D-Xylulose 5-phosphate; 3-Phospho-D-glyceroyl phosphate; D-Erythrose 4-phosphate; D-Fructose 1,6-bisphosphate; Sedoheptulose 1,7-bisphosphate; D-Ribulose 1,5-bisphosphate; Sedoheptulose 7-phosphate

Modules complete in this genome
CAM (Crassulacean acid metabolism), dark (M00168)
Reductive pentose phosphate cycle (Calvin cycle) (M00165)

Related pathways
Glycolysis / Gluconeogenesis; Phenylalanine, tyrosine and tryptophan biosynthesis; Glyoxylate and dicarboxylate metabolism; Other carbon fixation pathways
